One subsystem of Tdel_smetana (saranicolesousa/S4WC), a genome-scale metabolic model of an organism or community that the file does not name: 3 reactions and 4 genes.
The model file names no subsystems; reactions are grouped by the subsystem or pathway that their identifiers have in BiGG, VMH, KEGG or MetaCyc, so a group may be only a fragment of its pathway.

reaction | equation | compartment | EC | gene rule | PMID
beta-carotene:oxygen 15.15'-oxidoreductase (bond-cleaving) (1.13.11.63) | beta-Carotene + dioxygen → 2 All-trans-Retinal | cytosol | 1.13.11.63 | CCE92744 | -
retinal:NAD+ oxidoreductase (1.2.1.36) | H2O + NAD(1-) + All-trans-Retinal → 2 H+ + NADH(2-) + retinoate | cytosol | 1.2.1.36 | CCE89546 or CCE94304 or CCE94042 | -
retinal:oxygen oxidoreductase (1.2.3.1)_0_0_0_1_1 | H2O + dioxygen + All-trans-Retinal → hydrogen peroxide + H+ + retinoate | cytosol | 1.2.3.1 | - | -

Genes: CCE92744, CCE89546, CCE94304, CCE94042

Subsystem: Retinol metabolism